One subsystem of SRR9274718.asm1 (Gibbons-Lab/2021_microbiome_course_data), a genome-scale metabolic model of an organism or community that the file does not name: 8 reactions and 3 genes.
The model file names no subsystems; reactions are grouped by the subsystem or pathway that their identifiers have in BiGG, VMH, KEGG or MetaCyc, so a group may be only a fragment of its pathway.

1. HMEDS
   2-C-methyl-D-erythritol 2,4-cyclodiphosphate + 2 Reduced ferredoxin → 2 Oxidized ferredoxin + H2O + Hmbpp c  (cytosol)
   Genes: k141_34_21

2. HMEDR
   2 H+ + Hmbpp c + NADH → H2O + Isopentenyl diphosphate + NAD+  (cytosol)
   Genes: k141_34_131

3. DCPDPS
   Farnesyl diphosphate + 7 Isopentenyl diphosphate → (E,E,E,E,E,E,E,Z,Z) Decaprenyl diphosphate + 7 Diphosphate  (cytosol)
   MetaNetX MNXR97190

4. UDPDPS2
   (E,E,E,E,E,E,E,Z,Z) Decaprenyl diphosphate + Isopentenyl diphosphate + H+ → Diphosphate + Undecaprenyl diphosphate  (cytosol)
   Genes: k141_34_24
   MetaNetX MNXR105053

5. Decaprenyl synthase, EC 2.5.1.91
   Farnesyl diphosphate + 7 Isopentenyl diphosphate → All trans Decaprenyl diphosphate + 7 Diphosphate  (cytosol)
   Genes: k141_34_24
   Rhea 27802, 27803; KEGG R09249; MetaNetX MNXR97778

6. Undecaprenyl-diphosphate synthase
   All trans Decaprenyl diphosphate + Isopentenyl diphosphate + H+ → Diphosphate + Undecaprenyl diphosphate  (cytosol)
   Genes: k141_34_24
   MetaNetX MNXR105052

7. IPDPUDCT
   Geranylgeranyl diphosphate + 7 Isopentenyl diphosphate + H+ → 7 Diphosphate + Undecaprenyl diphosphate  (cytosol)
   Genes: k141_34_24

8. 2C-methyl-D-erythritol 2,4 cyclodiphosphate dehydratase
   2-C-methyl-D-erythritol 2,4-cyclodiphosphate + H+ → 1-hydroxy-2-methyl-2-(E)-butenyl 4-diphosphate + H2O  (cytosol)
   Genes: k141_34_21
   MetaNetX MNXR101447

Genes: k141_34_24, k141_34_131, k141_34_21

Subsystem: Polyprenyl Metabolism